Reactions with no subsystem in Saccharomyces cerevisiae S288C (part 60 of 154)
Subsystem of pcYeast (hongzhonglu/Unified_Yeast_GEMs_Database), a genome-scale metabolic model of Saccharomyces cerevisiae S288C. It holds 16594 reactions and 677 genes.

9460. biosynthesis of YDR529C Peptide (YDR529C_translation)
   558 H2O + 302 ATP + 256 GTP + 4 Ala-tRNA(GCA) + 3 Ala-tRNA(GCC) + Ala-tRNA(GCG) + 5 Ala-tRNA(GCU) + 6 Arg-tRNA(AGA) + 3 Asn-tRNA(AAC) + 2 Asn-tRNA(AAU) + 5 Asp-tRNA(GAC) + 2 Asp-tRNA(GAU) + 2 Gln-tRNA(CAA) + 3 Gln-tRNA(CAG) + 6 Glu-tRNA(GAA) + 6 Glu-tRNA(GAG) + Gly-tRNA(GGG) + 2 Gly-tRNA(GGU) + 3 His-tRNA(CAU) + 3 Ile-tRNA(AUA) + 3 Ile-tRNA(AUC) + 5 Ile-tRNA(AUU) + 4 Leu-tRNA(CUC) + 2 Leu-tRNA(CUG) + 7 Leu-tRNA(UUA) + 3 Leu-tRNA(UUG) + 3 Lys-tRNA(AAA) + 6 Lys-tRNA(AAG) + Met1-tRNA(AUG1) + Met2-tRNA(AUG) + Phe-tRNA(UUC) + 2 Phe-tRNA(UUU) + 4 Pro-tRNA(CCA) + 2 Pro-tRNA(CCC) + 2 Pro-tRNA(CCU) + Ser-tRNA(UCA) + 2 Ser-tRNA(UCC) + 3 Ser-tRNA(UCU) + 2 Thr-tRNA(ACC) + Thr-tRNA(ACU) + Trp-tRNA(UGG) + 3 Tyr-tRNA(UAC) + 3 Tyr-tRNA(UAU) + 2 Val-tRNA(GUC) + 3 Val-tRNA(GUU) + Arg-tRNA(AGG) + Cys-tRNA(UGU) + Thr-tRNA(ACG) => 558 H+ + 558 phosphate + 302 ADP + 256 GDP + 3 tRNA(AAA) + 3 tRNA(AAC) + 6 tRNA(AAG) + 2 tRNA(AAU) + 2 tRNA(ACC) + tRNA(ACU) + 6 tRNA(AGA) + 3 tRNA(AUA) + 3 tRNA(AUC) + tRNA(AUG) + tRNA(AUG1) + 5 tRNA(AUU) + 2 tRNA(CAA) + 3 tRNA(CAG) + 3 tRNA(CAU) + 4 tRNA(CCA) + 2 tRNA(CCC) + 2 tRNA(CCU) + 4 tRNA(CUC) + 2 tRNA(CUG) + 6 tRNA(GAA) + 5 tRNA(GAC) + 6 tRNA(GAG) + 2 tRNA(GAU) + 4 tRNA(GCA) + 3 tRNA(GCC) + tRNA(GCG) + 5 tRNA(GCU) + tRNA(GGG) + 2 tRNA(GGU) + 2 tRNA(GUC) + 3 tRNA(GUU) + 3 tRNA(UAC) + 3 tRNA(UAU) + tRNA(UCA) + 2 tRNA(UCC) + 3 tRNA(UCU) + tRNA(UGG) + 7 tRNA(UUA) + tRNA(UUC) + 3 tRNA(UUG) + 2 tRNA(UUU) + tRNA(ACG) + tRNA(AGG) + tRNA(UGU) + YDR529C_peptide  (cytoplasm)
   Genes: Ribosome

9461. biosynthesis of YDR530C Peptide (YDR530C_translation)
   1308 H2O + 656 ATP + 652 GTP + 6 Ala-tRNA(GCA) + 3 Ala-tRNA(GCC) + Ala-tRNA(GCG) + 6 Ala-tRNA(GCU) + 4 Arg-tRNA(AGA) + 8 Asn-tRNA(AAC) + 9 Asn-tRNA(AAU) + 12 Asp-tRNA(GAC) + 14 Asp-tRNA(GAU) + 10 Gln-tRNA(CAA) + 5 Gln-tRNA(CAG) + 13 Glu-tRNA(GAA) + 8 Glu-tRNA(GAG) + Gly-tRNA(GGC) + 2 Gly-tRNA(GGG) + 4 Gly-tRNA(GGU) + 4 His-tRNA(CAC) + 8 His-tRNA(CAU) + Ile-tRNA(AUA) + 4 Ile-tRNA(AUC) + 2 Ile-tRNA(AUU) + 6 Leu-tRNA(CUA) + 6 Leu-tRNA(CUC) + 6 Leu-tRNA(CUG) + 5 Leu-tRNA(CUU) + 3 Leu-tRNA(UUA) + 12 Leu-tRNA(UUG) + 13 Lys-tRNA(AAA) + 15 Lys-tRNA(AAG) + Met1-tRNA(AUG1) + 7 Met2-tRNA(AUG) + 7 Phe-tRNA(UUC) + 8 Phe-tRNA(UUU) + 7 Pro-tRNA(CCA) + 3 Pro-tRNA(CCC) + 7 Pro-tRNA(CCU) + 3 Ser-tRNA(AGC) + 3 Ser-tRNA(UCA) + 4 Ser-tRNA(UCC) + 3 Ser-tRNA(UCG) + 6 Ser-tRNA(UCU) + 6 Thr-tRNA(ACA) + 4 Thr-tRNA(ACC) + 4 Thr-tRNA(ACU) + 3 Trp-tRNA(UGG) + 3 Tyr-tRNA(UAC) + 7 Tyr-tRNA(UAU) + 4 Val-tRNA(GUA) + 4 Val-tRNA(GUC) + 9 Val-tRNA(GUG) + 4 Val-tRNA(GUU) + Arg-tRNA(AGG) + 2 Cys-tRNA(UGC) + 6 Cys-tRNA(UGU) + 5 Gly-tRNA(GGA) + 5 Pro-tRNA(CCG) + 3 Ser-tRNA(AGU) + 5 Thr-tRNA(ACG) => 1308 H+ + 1308 phosphate + 656 ADP + 652 GDP + 13 tRNA(AAA) + 8 tRNA(AAC) + 15 tRNA(AAG) + 9 tRNA(AAU) + 6 tRNA(ACA) + 4 tRNA(ACC) + 4 tRNA(ACU) + 4 tRNA(AGA) + 3 tRNA(AGC) + tRNA(AUA) + 4 tRNA(AUC) + 7 tRNA(AUG) + tRNA(AUG1) + 2 tRNA(AUU) + 10 tRNA(CAA) + 4 tRNA(CAC) + 5 tRNA(CAG) + 8 tRNA(CAU) + 7 tRNA(CCA) + 3 tRNA(CCC) + 7 tRNA(CCU) + 6 tRNA(CUA) + 6 tRNA(CUC) + 6 tRNA(CUG) + 5 tRNA(CUU) + 13 tRNA(GAA) + 12 tRNA(GAC) + 8 tRNA(GAG) + 14 tRNA(GAU) + 6 tRNA(GCA) + 3 tRNA(GCC) + tRNA(GCG) + 6 tRNA(GCU) + tRNA(GGC) + 2 tRNA(GGG) + 4 tRNA(GGU) + 4 tRNA(GUA) + 4 tRNA(GUC) + 9 tRNA(GUG) + 4 tRNA(GUU) + 3 tRNA(UAC) + 7 tRNA(UAU) + 3 tRNA(UCA) + 4 tRNA(UCC) + 3 tRNA(UCG) + 6 tRNA(UCU) + 3 tRNA(UGG) + 3 tRNA(UUA) + 7 tRNA(UUC) + 12 tRNA(UUG) + 8 tRNA(UUU) + 5 tRNA(ACG) + tRNA(AGG) + 3 tRNA(AGU) + 5 tRNA(CCG) + 5 tRNA(GGA) + 2 tRNA(UGC) + 6 tRNA(UGU) + YDR530C_peptide  (cytoplasm)
   Genes: Ribosome

9462. YDR530C folding (YDR530C_folding_cytoplasm)
   YDR530C_peptide => YDR530C_folding  (cytoplasm)

9463. YDR530C Misfolding (YDR530C_misfolding_cytoplasm)
   YDR530C_folding => YDR530C_misfolding  (cytoplasm)

9464. YDR530C refolding (YDR530C_refolding_cytoplasm)
   YDR530C_misfolding => YDR530C_folding  (cytoplasm)

9465. YDR530C complex formation from its foldings (YDR530C_complex_formation_cytoplasm)
   YDR530C_folding => YDR530C_complex  (cytoplasm)

9466. YDR530C complex degradation_cytoplasm (YDR530C_complex_degradation_cytoplasm)
   YDR530C_complex => YDR530C_subunit  (cytoplasm)

9467. degradation of YDR530C Peptide (YDR530C_subunit_degradation)
   422 H2O + 422 ATP + YDR530C_subunit => 422 H+ + 422 phosphate + 21 L-glutamate + 8 L-methionine + 16 L-alanine + 15 L-glutamine + 422 ADP + 26 L-aspartate + 12 L-glycine + 5 L-arginine + 17 L-asparagine + 22 L-serine + 8 L-cysteine + 12 L-histidine + 7 L-isoleucine + 22 L-proline + 19 L-threonine + 3 L-tryptophan + 10 L-tyrosine + 38 L-leucine + 28 L-lysine + 15 L-phenylalanine + 21 L-valine  (cytoplasm)
   Genes: Proteasome

9468. YDR530C Misfolding degradation (YDR530C_degradation_misfolding_cytoplasm)
   YDR530C_misfolding => YDR530C_subunit  (cytoplasm)

9469. biosynthesis of YDR531W Peptide (YDR531W_translation)
   1597 H2O + 861 ATP + 736 GTP + 3 Ala-tRNA(GCA) + 3 Ala-tRNA(GCC) + 2 Ala-tRNA(GCG) + 9 Ala-tRNA(GCU) + 4 Arg-tRNA(AGA) + Arg-tRNA(CGU) + 11 Asn-tRNA(AAC) + 17 Asn-tRNA(AAU) + 6 Asp-tRNA(GAC) + 11 Asp-tRNA(GAU) + 11 Gln-tRNA(CAA) + 2 Gln-tRNA(CAG) + 13 Glu-tRNA(GAA) + 6 Glu-tRNA(GAG) + 11 Gly-tRNA(GGC) + 2 Gly-tRNA(GGG) + 11 Gly-tRNA(GGU) + 2 His-tRNA(CAC) + 8 His-tRNA(CAU) + 13 Ile-tRNA(AUA) + 4 Ile-tRNA(AUC) + 17 Ile-tRNA(AUU) + 7 Leu-tRNA(CUA) + 2 Leu-tRNA(CUC) + 4 Leu-tRNA(CUG) + 5 Leu-tRNA(CUU) + 5 Leu-tRNA(UUA) + 7 Leu-tRNA(UUG) + 14 Lys-tRNA(AAA) + 7 Lys-tRNA(AAG) + Met1-tRNA(AUG1) + 11 Met2-tRNA(AUG) + 11 Phe-tRNA(UUC) + 10 Phe-tRNA(UUU) + 2 Pro-tRNA(CCA) + 2 Pro-tRNA(CCC) + 3 Pro-tRNA(CCU) + 3 Ser-tRNA(AGC) + 10 Ser-tRNA(UCA) + 3 Ser-tRNA(UCC) + 4 Ser-tRNA(UCG) + 10 Ser-tRNA(UCU) + 4 Thr-tRNA(ACA) + 6 Thr-tRNA(ACC) + 12 Thr-tRNA(ACU) + 3 Trp-tRNA(UGG) + 7 Tyr-tRNA(UAC) + 11 Tyr-tRNA(UAU) + 2 Val-tRNA(GUA) + 4 Val-tRNA(GUC) + 4 Val-tRNA(GUU) + 3 Arg-tRNA(AGG) + 2 Cys-tRNA(UGC) + Cys-tRNA(UGU) + 11 Gly-tRNA(GGA) + Pro-tRNA(CCG) + 6 Ser-tRNA(AGU) + Thr-tRNA(ACG) + Arg-tRNA(CGA) => 1597 H+ + 1597 phosphate + 861 ADP + 736 GDP + 14 tRNA(AAA) + 11 tRNA(AAC) + 7 tRNA(AAG) + 17 tRNA(AAU) + 4 tRNA(ACA) + 6 tRNA(ACC) + 12 tRNA(ACU) + 4 tRNA(AGA) + 3 tRNA(AGC) + 13 tRNA(AUA) + 4 tRNA(AUC) + 11 tRNA(AUG) + tRNA(AUG1) + 17 tRNA(AUU) + 11 tRNA(CAA) + 2 tRNA(CAC) + 2 tRNA(CAG) + 8 tRNA(CAU) + 2 tRNA(CCA) + 2 tRNA(CCC) + 3 tRNA(CCU) + tRNA(CGU) + 7 tRNA(CUA) + 2 tRNA(CUC) + 4 tRNA(CUG) + 5 tRNA(CUU) + 13 tRNA(GAA) + 6 tRNA(GAC) + 6 tRNA(GAG) + 11 tRNA(GAU) + 3 tRNA(GCA) + 3 tRNA(GCC) + 2 tRNA(GCG) + 9 tRNA(GCU) + 11 tRNA(GGC) + 2 tRNA(GGG) + 11 tRNA(GGU) + 2 tRNA(GUA) + 4 tRNA(GUC) + 4 tRNA(GUU) + 7 tRNA(UAC) + 11 tRNA(UAU) + 10 tRNA(UCA) + 3 tRNA(UCC) + 4 tRNA(UCG) + 10 tRNA(UCU) + 3 tRNA(UGG) + 5 tRNA(UUA) + 11 tRNA(UUC) + 7 tRNA(UUG) + 10 tRNA(UUU) + tRNA(ACG) + 3 tRNA(AGG) + 6 tRNA(AGU) + tRNA(CCG) + 11 tRNA(GGA) + 2 tRNA(UGC) + tRNA(UGU) + tRNA(CGA) + YDR531W_peptide  (cytoplasm)
   Genes: Ribosome

9470. YDR531W folding (YDR531W_folding_cytoplasm)
   YDR531W_peptide => YDR531W_folding  (cytoplasm)

9471. YDR531W Misfolding (YDR531W_misfolding_cytoplasm)
   YDR531W_folding => YDR531W_misfolding  (cytoplasm)

9472. YDR531W refolding (YDR531W_refolding_cytoplasm)
   YDR531W_misfolding => YDR531W_folding  (cytoplasm)

9473. YDR531W complex formation from its foldings (YDR531W_complex_formation_cytoplasm)
   YDR531W_folding => YDR531W_complex  (cytoplasm)

9474. YDR531W complex degradation_cytoplasm (YDR531W_complex_degradation_cytoplasm)
   YDR531W_complex => YDR531W_subunit  (cytoplasm)

9475. degradation of YDR531W Peptide (YDR531W_subunit_degradation)
   477 H2O + 477 ATP + YDR531W_subunit => 477 H+ + 477 phosphate + 19 L-glutamate + 12 L-methionine + 17 L-alanine + 13 L-glutamine + 477 ADP + 17 L-aspartate + 35 L-glycine + 9 L-arginine + 28 L-asparagine + 36 L-serine + 3 L-cysteine + 10 L-histidine + 34 L-isoleucine + 8 L-proline + 23 L-threonine + 3 L-tryptophan + 18 L-tyrosine + 30 L-leucine + 21 L-lysine + 21 L-phenylalanine + 10 L-valine  (cytoplasm)
   Genes: Proteasome

9476. YDR531W Misfolding degradation (YDR531W_degradation_misfolding_cytoplasm)
   YDR531W_misfolding => YDR531W_subunit  (cytoplasm)

9477. biosynthesis of YEL006W Peptide (YEL006W_translation)
   1418 H2O + 746 ATP + 672 GTP + 8 Ala-tRNA(GCA) + 5 Ala-tRNA(GCC) + 4 Ala-tRNA(GCG) + 13 Ala-tRNA(GCU) + 5 Arg-tRNA(AGA) + 5 Asn-tRNA(AAC) + 12 Asn-tRNA(AAU) + 5 Asp-tRNA(GAC) + 5 Asp-tRNA(GAU) + 13 Gln-tRNA(CAA) + 2 Gln-tRNA(CAG) + 6 Glu-tRNA(GAA) + 2 Glu-tRNA(GAG) + 3 Gly-tRNA(GGC) + 4 Gly-tRNA(GGG) + 12 Gly-tRNA(GGU) + 2 His-tRNA(CAC) + 4 His-tRNA(CAU) + 5 Ile-tRNA(AUA) + 3 Ile-tRNA(AUC) + 11 Ile-tRNA(AUU) + 6 Leu-tRNA(CUA) + 3 Leu-tRNA(CUC) + 7 Leu-tRNA(CUG) + 6 Leu-tRNA(CUU) + 9 Leu-tRNA(UUA) + 4 Leu-tRNA(UUG) + 15 Lys-tRNA(AAA) + 7 Lys-tRNA(AAG) + Met1-tRNA(AUG1) + 8 Met2-tRNA(AUG) + 5 Phe-tRNA(UUC) + 14 Phe-tRNA(UUU) + 4 Pro-tRNA(CCA) + Pro-tRNA(CCC) + 6 Pro-tRNA(CCU) + Ser-tRNA(AGC) + 6 Ser-tRNA(UCA) + 4 Ser-tRNA(UCC) + 4 Ser-tRNA(UCG) + 9 Ser-tRNA(UCU) + 13 Thr-tRNA(ACA) + 3 Thr-tRNA(ACC) + 10 Thr-tRNA(ACU) + Trp-tRNA(UGG) + 2 Tyr-tRNA(UAC) + 15 Tyr-tRNA(UAU) + 9 Val-tRNA(GUA) + 3 Val-tRNA(GUC) + 3 Val-tRNA(GUG) + 6 Val-tRNA(GUU) + 4 Arg-tRNA(AGG) + Arg-tRNA(CGC) + 2 Cys-tRNA(UGU) + 3 Gly-tRNA(GGA) + 3 Pro-tRNA(CCG) + 2 Ser-tRNA(AGU) + 4 Thr-tRNA(ACG) + 2 Arg-tRNA(CGA) => 1418 H+ + 1418 phosphate + 746 ADP + 672 GDP + 15 tRNA(AAA) + 5 tRNA(AAC) + 7 tRNA(AAG) + 12 tRNA(AAU) + 13 tRNA(ACA) + 3 tRNA(ACC) + 10 tRNA(ACU) + 5 tRNA(AGA) + tRNA(AGC) + 5 tRNA(AUA) + 3 tRNA(AUC) + 8 tRNA(AUG) + tRNA(AUG1) + 11 tRNA(AUU) + 13 tRNA(CAA) + 2 tRNA(CAC) + 2 tRNA(CAG) + 4 tRNA(CAU) + 4 tRNA(CCA) + tRNA(CCC) + 6 tRNA(CCU) + 6 tRNA(CUA) + 3 tRNA(CUC) + 7 tRNA(CUG) + 6 tRNA(CUU) + 6 tRNA(GAA) + 5 tRNA(GAC) + 2 tRNA(GAG) + 5 tRNA(GAU) + 8 tRNA(GCA) + 5 tRNA(GCC) + 4 tRNA(GCG) + 13 tRNA(GCU) + 3 tRNA(GGC) + 4 tRNA(GGG) + 12 tRNA(GGU) + 9 tRNA(GUA) + 3 tRNA(GUC) + 3 tRNA(GUG) + 6 tRNA(GUU) + 2 tRNA(UAC) + 15 tRNA(UAU) + 6 tRNA(UCA) + 4 tRNA(UCC) + 4 tRNA(UCG) + 9 tRNA(UCU) + tRNA(UGG) + 9 tRNA(UUA) + 5 tRNA(UUC) + 4 tRNA(UUG) + 14 tRNA(UUU) + 4 tRNA(ACG) + 4 tRNA(AGG) + 2 tRNA(AGU) + 3 tRNA(CCG) + tRNA(CGC) + 3 tRNA(GGA) + 2 tRNA(UGU) + 2 tRNA(CGA) + YEL006W_peptide  (cytoplasm)
   Genes: Ribosome

9478. biosynthesis of YEL017C-A Peptide (YEL017CA_translation)
   212 H2O + 124 ATP + 88 GTP + Ala-tRNA(GCC) + 2 Ala-tRNA(GCU) + 4 Arg-tRNA(AGA) + 3 Gln-tRNA(CAA) + 4 Gly-tRNA(GGU) + 4 Ile-tRNA(AUC) + 3 Ile-tRNA(AUU) + Leu-tRNA(CUA) + 3 Leu-tRNA(UUA) + 2 Leu-tRNA(UUG) + Lys-tRNA(AAA) + Met1-tRNA(AUG1) + Met2-tRNA(AUG) + Phe-tRNA(UUC) + Phe-tRNA(UUU) + Pro-tRNA(CCA) + Ser-tRNA(AGC) + Ser-tRNA(UCU) + Thr-tRNA(ACC) + Trp-tRNA(UGG) + Tyr-tRNA(UAC) + Val-tRNA(GUC) + 2 Val-tRNA(GUU) + Cys-tRNA(UGU) + Thr-tRNA(ACG) => 212 H+ + 212 phosphate + 124 ADP + 88 GDP + tRNA(AAA) + tRNA(ACC) + 4 tRNA(AGA) + tRNA(AGC) + 4 tRNA(AUC) + tRNA(AUG) + tRNA(AUG1) + 3 tRNA(AUU) + 3 tRNA(CAA) + tRNA(CCA) + tRNA(CUA) + tRNA(GCC) + 2 tRNA(GCU) + 4 tRNA(GGU) + tRNA(GUC) + 2 tRNA(GUU) + tRNA(UAC) + tRNA(UCU) + tRNA(UGG) + 3 tRNA(UUA) + tRNA(UUC) + 2 tRNA(UUG) + tRNA(UUU) + tRNA(ACG) + tRNA(UGU) + YEL017C-A_peptide  (cytoplasm)
   Genes: Ribosome

9479. YEL017C-A folding (YEL017CA_folding_cytoplasm)
   YEL017C-A_peptide => YEL017C-A_folding  (cytoplasm)

9480. YEL017C-A Misfolding (YEL017CA_misfolding_cytoplasm)
   YEL017C-A_folding => YEL017C-A_misfolding  (cytoplasm)

9481. YEL017C-A refolding (YEL017CA_refolding_cytoplasm)
   YEL017C-A_misfolding => YEL017C-A_folding  (cytoplasm)

9482. YEL017C-A Misfolding degradation (YEL017CA_degradation_misfolding_cytoplasm)
   YEL017C-A_misfolding => YEL017C-A_subunit  (cytoplasm)

9483. biosynthesis of YEL021W Peptide (YEL021W_translation)
   1136 H2O + 600 ATP + 536 GTP + 10 Ala-tRNA(GCA) + 2 Ala-tRNA(GCC) + 4 Ala-tRNA(GCG) + 9 Ala-tRNA(GCU) + 10 Arg-tRNA(AGA) + 3 Arg-tRNA(CGU) + 2 Asn-tRNA(AAC) + 4 Asn-tRNA(AAU) + 9 Asp-tRNA(GAC) + 10 Asp-tRNA(GAU) + 4 Gln-tRNA(CAA) + 4 Gln-tRNA(CAG) + 14 Glu-tRNA(GAA) + 3 Glu-tRNA(GAG) + 7 Gly-tRNA(GGC) + 13 Gly-tRNA(GGU) + 2 His-tRNA(CAC) + 2 His-tRNA(CAU) + Ile-tRNA(AUA) + 3 Ile-tRNA(AUC) + 10 Ile-tRNA(AUU) + 5 Leu-tRNA(CUA) + Leu-tRNA(CUC) + Leu-tRNA(CUG) + Leu-tRNA(CUU) + 8 Leu-tRNA(UUA) + 10 Leu-tRNA(UUG) + 7 Lys-tRNA(AAA) + 15 Lys-tRNA(AAG) + Met1-tRNA(AUG1) + 5 Met2-tRNA(AUG) + Phe-tRNA(UUC) + 7 Phe-tRNA(UUU) + Pro-tRNA(CCA) + 2 Pro-tRNA(CCC) + 3 Pro-tRNA(CCU) + 2 Ser-tRNA(AGC) + 2 Ser-tRNA(UCA) + 3 Ser-tRNA(UCC) + Ser-tRNA(UCG) + 3 Ser-tRNA(UCU) + 8 Thr-tRNA(ACA) + 3 Thr-tRNA(ACC) + 5 Thr-tRNA(ACU) + 3 Trp-tRNA(UGG) + 5 Tyr-tRNA(UAC) + 4 Tyr-tRNA(UAU) + 3 Val-tRNA(GUA) + 2 Val-tRNA(GUC) + 6 Val-tRNA(GUG) + 8 Val-tRNA(GUU) + Arg-tRNA(AGG) + 2 Cys-tRNA(UGC) + 2 Cys-tRNA(UGU) + 7 Gly-tRNA(GGA) + Pro-tRNA(CCG) + Ser-tRNA(AGU) + Thr-tRNA(ACG) => 1136 H+ + 1136 phosphate + 600 ADP + 536 GDP + 7 tRNA(AAA) + 2 tRNA(AAC) + 15 tRNA(AAG) + 4 tRNA(AAU) + 8 tRNA(ACA) + 3 tRNA(ACC) + 5 tRNA(ACU) + 10 tRNA(AGA) + 2 tRNA(AGC) + tRNA(AUA) + 3 tRNA(AUC) + 5 tRNA(AUG) + tRNA(AUG1) + 10 tRNA(AUU) + 4 tRNA(CAA) + 2 tRNA(CAC) + 4 tRNA(CAG) + 2 tRNA(CAU) + tRNA(CCA) + 2 tRNA(CCC) + 3 tRNA(CCU) + 3 tRNA(CGU) + 5 tRNA(CUA) + tRNA(CUC) + tRNA(CUG) + tRNA(CUU) + 14 tRNA(GAA) + 9 tRNA(GAC) + 3 tRNA(GAG) + 10 tRNA(GAU) + 10 tRNA(GCA) + 2 tRNA(GCC) + 4 tRNA(GCG) + 9 tRNA(GCU) + 7 tRNA(GGC) + 13 tRNA(GGU) + 3 tRNA(GUA) + 2 tRNA(GUC) + 6 tRNA(GUG) + 8 tRNA(GUU) + 5 tRNA(UAC) + 4 tRNA(UAU) + 2 tRNA(UCA) + 3 tRNA(UCC) + tRNA(UCG) + 3 tRNA(UCU) + 3 tRNA(UGG) + 8 tRNA(UUA) + tRNA(UUC) + 10 tRNA(UUG) + 7 tRNA(UUU) + tRNA(ACG) + tRNA(AGG) + tRNA(AGU) + tRNA(CCG) + 7 tRNA(GGA) + 2 tRNA(UGC) + 2 tRNA(UGU) + YEL021W_peptide  (cytoplasm)
   Genes: Ribosome

9484. YEL021W folding (YEL021W_folding_cytoplasm)
   YEL021W_peptide => YEL021W_folding  (cytoplasm)

9485. YEL021W Misfolding (YEL021W_misfolding_cytoplasm)
   YEL021W_folding => YEL021W_misfolding  (cytoplasm)

9486. YEL021W refolding (YEL021W_refolding_cytoplasm)
   YEL021W_misfolding => YEL021W_folding  (cytoplasm)

9487. YEL021W complex formation from its foldings (YEL021W_complex_formation_cytoplasm)
   2 YEL021W_folding => YEL021W_complex  (cytoplasm)

9488. YEL021W complex degradation_cytoplasm (YEL021W_complex_degradation_cytoplasm)
   YEL021W_complex => 2 YEL021W_subunit  (cytoplasm)

9489. degradation of YEL021W Peptide (YEL021W_subunit_degradation)
   347 H2O + 347 ATP + YEL021W_subunit => 347 H+ + 347 phosphate + 17 L-glutamate + 6 L-methionine + 25 L-alanine + 8 L-glutamine + 347 ADP + 19 L-aspartate + 27 L-glycine + 14 L-arginine + 6 L-asparagine + 12 L-serine + 4 L-cysteine + 4 L-histidine + 14 L-isoleucine + 7 L-proline + 17 L-threonine + 3 L-tryptophan + 9 L-tyrosine + 26 L-leucine + 22 L-lysine + 8 L-phenylalanine + 19 L-valine  (cytoplasm)
   Genes: Proteasome

9490. YEL021W Misfolding degradation (YEL021W_degradation_misfolding_cytoplasm)
   YEL021W_misfolding => YEL021W_subunit  (cytoplasm)

9491. biosynthesis of YEL024W Peptide (YEL024W_translation)
   944 H2O + 512 ATP + 432 GTP + Ala-tRNA(GCA) + 5 Ala-tRNA(GCC) + Ala-tRNA(GCG) + 11 Ala-tRNA(GCU) + 7 Arg-tRNA(AGA) + Arg-tRNA(CGU) + 4 Asn-tRNA(AAC) + 3 Asn-tRNA(AAU) + 4 Asp-tRNA(GAC) + 10 Asp-tRNA(GAU) + 3 Gln-tRNA(CAA) + 2 Gln-tRNA(CAG) + 8 Glu-tRNA(GAA) + Gly-tRNA(GGC) + 15 Gly-tRNA(GGU) + 2 His-tRNA(CAC) + 3 His-tRNA(CAU) + Ile-tRNA(AUA) + 2 Ile-tRNA(AUC) + 10 Ile-tRNA(AUU) + 3 Leu-tRNA(CUG) + Leu-tRNA(CUU) + 8 Leu-tRNA(UUA) + 5 Leu-tRNA(UUG) + 8 Lys-tRNA(AAA) + 7 Lys-tRNA(AAG) + Met1-tRNA(AUG1) + 7 Met2-tRNA(AUG) + 4 Phe-tRNA(UUC) + 4 Phe-tRNA(UUU) + 5 Pro-tRNA(CCA) + Pro-tRNA(CCC) + 6 Pro-tRNA(CCU) + Ser-tRNA(AGC) + 5 Ser-tRNA(UCA) + 4 Ser-tRNA(UCC) + 7 Ser-tRNA(UCU) + 6 Thr-tRNA(ACC) + 4 Thr-tRNA(ACU) + 3 Trp-tRNA(UGG) + 2 Tyr-tRNA(UAC) + 3 Tyr-tRNA(UAU) + Val-tRNA(GUA) + 5 Val-tRNA(GUC) + 3 Val-tRNA(GUG) + 7 Val-tRNA(GUU) + Arg-tRNA(AGG) + 2 Cys-tRNA(UGC) + 3 Cys-tRNA(UGU) + 2 Gly-tRNA(GGA) + Ser-tRNA(AGU) + Thr-tRNA(ACG) => 944 H+ + 944 phosphate + 512 ADP + 432 GDP + 8 tRNA(AAA) + 4 tRNA(AAC) + 7 tRNA(AAG) + 3 tRNA(AAU) + 6 tRNA(ACC) + 4 tRNA(ACU) + 7 tRNA(AGA) + tRNA(AGC) + tRNA(AUA) + 2 tRNA(AUC) + 7 tRNA(AUG) + tRNA(AUG1) + 10 tRNA(AUU) + 3 tRNA(CAA) + 2 tRNA(CAC) + 2 tRNA(CAG) + 3 tRNA(CAU) + 5 tRNA(CCA) + tRNA(CCC) + 6 tRNA(CCU) + tRNA(CGU) + 3 tRNA(CUG) + tRNA(CUU) + 8 tRNA(GAA) + 4 tRNA(GAC) + 10 tRNA(GAU) + tRNA(GCA) + 5 tRNA(GCC) + tRNA(GCG) + 11 tRNA(GCU) + tRNA(GGC) + 15 tRNA(GGU) + tRNA(GUA) + 5 tRNA(GUC) + 3 tRNA(GUG) + 7 tRNA(GUU) + 2 tRNA(UAC) + 3 tRNA(UAU) + 5 tRNA(UCA) + 4 tRNA(UCC) + 7 tRNA(UCU) + 3 tRNA(UGG) + 8 tRNA(UUA) + 4 tRNA(UUC) + 5 tRNA(UUG) + 4 tRNA(UUU) + tRNA(ACG) + tRNA(AGG) + tRNA(AGU) + 2 tRNA(GGA) + 2 tRNA(UGC) + 3 tRNA(UGU) + YEL024W_peptide  (cytoplasm)
   Genes: Ribosome

9492. biosynthesis of YEL027W Peptide (YEL027W_translation)
   737 H2O + 415 ATP + 322 GTP + 2 Ala-tRNA(GCA) + 6 Ala-tRNA(GCC) + 11 Ala-tRNA(GCU) + 3 Arg-tRNA(AGA) + 2 Asn-tRNA(AAC) + Asp-tRNA(GAC) + 2 Asp-tRNA(GAU) + 6 Gln-tRNA(CAA) + 2 Glu-tRNA(GAA) + 22 Gly-tRNA(GGU) + 4 Ile-tRNA(AUC) + 12 Ile-tRNA(AUU) + 4 Leu-tRNA(CUA) + 4 Leu-tRNA(UUA) + 14 Leu-tRNA(UUG) + 3 Lys-tRNA(AAG) + Met1-tRNA(AUG1) + 2 Met2-tRNA(AUG) + 6 Phe-tRNA(UUC) + 2 Phe-tRNA(UUU) + 2 Pro-tRNA(CCA) + 3 Pro-tRNA(CCU) + 2 Ser-tRNA(UCA) + 3 Ser-tRNA(UCC) + Ser-tRNA(UCG) + 3 Ser-tRNA(UCU) + 2 Thr-tRNA(ACC) + 4 Thr-tRNA(ACU) + 5 Tyr-tRNA(UAC) + Tyr-tRNA(UAU) + 5 Val-tRNA(GUC) + Val-tRNA(GUG) + 11 Val-tRNA(GUU) + Arg-tRNA(AGG) + 6 Cys-tRNA(UGU) + Ser-tRNA(AGU) => 737 H+ + 737 phosphate + 415 ADP + 322 GDP + 2 tRNA(AAC) + 3 tRNA(AAG) + 2 tRNA(ACC) + 4 tRNA(ACU) + 3 tRNA(AGA) + 4 tRNA(AUC) + 2 tRNA(AUG) + tRNA(AUG1) + 12 tRNA(AUU) + 6 tRNA(CAA) + 2 tRNA(CCA) + 3 tRNA(CCU) + 4 tRNA(CUA) + 2 tRNA(GAA) + tRNA(GAC) + 2 tRNA(GAU) + 2 tRNA(GCA) + 6 tRNA(GCC) + 11 tRNA(GCU) + 22 tRNA(GGU) + 5 tRNA(GUC) + tRNA(GUG) + 11 tRNA(GUU) + 5 tRNA(UAC) + tRNA(UAU) + 2 tRNA(UCA) + 3 tRNA(UCC) + tRNA(UCG) + 3 tRNA(UCU) + 4 tRNA(UUA) + 6 tRNA(UUC) + 14 tRNA(UUG) + 2 tRNA(UUU) + tRNA(AGG) + tRNA(AGU) + 6 tRNA(UGU) + YEL027W_peptide  (cytoplasm)
   Genes: Ribosome

9493. biosynthesis of YEL029C Peptide (YEL029C_translation)
   1337 H2O + 711 ATP + 626 GTP + 3 Ala-tRNA(GCA) + 4 Ala-tRNA(GCC) + Ala-tRNA(GCG) + 6 Ala-tRNA(GCU) + 3 Arg-tRNA(AGA) + 2 Arg-tRNA(CGU) + 4 Asn-tRNA(AAC) + 9 Asn-tRNA(AAU) + 5 Asp-tRNA(GAC) + 15 Asp-tRNA(GAU) + 7 Gln-tRNA(CAA) + 5 Gln-tRNA(CAG) + 13 Glu-tRNA(GAA) + 5 Glu-tRNA(GAG) + 2 Gly-tRNA(GGC) + 4 Gly-tRNA(GGG) + 6 Gly-tRNA(GGU) + His-tRNA(CAC) + 5 His-tRNA(CAU) + 7 Ile-tRNA(AUA) + 5 Ile-tRNA(AUC) + 9 Ile-tRNA(AUU) + 2 Leu-tRNA(CUA) + 2 Leu-tRNA(CUC) + 2 Leu-tRNA(CUG) + 6 Leu-tRNA(CUU) + 10 Leu-tRNA(UUA) + 12 Leu-tRNA(UUG) + 14 Lys-tRNA(AAA) + 11 Lys-tRNA(AAG) + Met1-tRNA(AUG1) + 10 Met2-tRNA(AUG) + Phe-tRNA(UUC) + 12 Phe-tRNA(UUU) + 4 Pro-tRNA(CCA) + 3 Pro-tRNA(CCC) + 3 Pro-tRNA(CCU) + Ser-tRNA(AGC) + 5 Ser-tRNA(UCA) + 5 Ser-tRNA(UCC) + 2 Ser-tRNA(UCG) + 3 Ser-tRNA(UCU) + 8 Thr-tRNA(ACA) + 2 Thr-tRNA(ACC) + 6 Thr-tRNA(ACU) + 2 Trp-tRNA(UGG) + 6 Tyr-tRNA(UAC) + 11 Tyr-tRNA(UAU) + 2 Val-tRNA(GUA) + 4 Val-tRNA(GUC) + 6 Val-tRNA(GUG) + 10 Val-tRNA(GUU) + 3 Arg-tRNA(AGG) + Cys-tRNA(UGC) + 6 Cys-tRNA(UGU) + 6 Gly-tRNA(GGA) + 2 Pro-tRNA(CCG) + 2 Ser-tRNA(AGU) + 3 Thr-tRNA(ACG) + 2 Arg-tRNA(CGA) => 1337 H+ + 1337 phosphate + 711 ADP + 626 GDP + 14 tRNA(AAA) + 4 tRNA(AAC) + 11 tRNA(AAG) + 9 tRNA(AAU) + 8 tRNA(ACA) + 2 tRNA(ACC) + 6 tRNA(ACU) + 3 tRNA(AGA) + tRNA(AGC) + 7 tRNA(AUA) + 5 tRNA(AUC) + 10 tRNA(AUG) + tRNA(AUG1) + 9 tRNA(AUU) + 7 tRNA(CAA) + tRNA(CAC) + 5 tRNA(CAG) + 5 tRNA(CAU) + 4 tRNA(CCA) + 3 tRNA(CCC) + 3 tRNA(CCU) + 2 tRNA(CGU) + 2 tRNA(CUA) + 2 tRNA(CUC) + 2 tRNA(CUG) + 6 tRNA(CUU) + 13 tRNA(GAA) + 5 tRNA(GAC) + 5 tRNA(GAG) + 15 tRNA(GAU) + 3 tRNA(GCA) + 4 tRNA(GCC) + tRNA(GCG) + 6 tRNA(GCU) + 2 tRNA(GGC) + 4 tRNA(GGG) + 6 tRNA(GGU) + 2 tRNA(GUA) + 4 tRNA(GUC) + 6 tRNA(GUG) + 10 tRNA(GUU) + 6 tRNA(UAC) + 11 tRNA(UAU) + 5 tRNA(UCA) + 5 tRNA(UCC) + 2 tRNA(UCG) + 3 tRNA(UCU) + 2 tRNA(UGG) + 10 tRNA(UUA) + tRNA(UUC) + 12 tRNA(UUG) + 12 tRNA(UUU) + 3 tRNA(ACG) + 3 tRNA(AGG) + 2 tRNA(AGU) + 2 tRNA(CCG) + 6 tRNA(GGA) + tRNA(UGC) + 6 tRNA(UGU) + 2 tRNA(CGA) + YEL029C_peptide  (cytoplasm)
   Genes: Ribosome

9494. YEL029C folding (YEL029C_folding_cytoplasm)
   YEL029C_peptide => YEL029C_folding  (cytoplasm)

9495. YEL029C Misfolding (YEL029C_misfolding_cytoplasm)
   YEL029C_folding => YEL029C_misfolding  (cytoplasm)

9496. YEL029C refolding (YEL029C_refolding_cytoplasm)
   YEL029C_misfolding => YEL029C_folding  (cytoplasm)

9497. YEL029C complex formation from its foldings (YEL029C_complex_formation_cytoplasm)
   YEL029C_folding => YEL029C_complex  (cytoplasm)

9498. YEL029C complex degradation_cytoplasm (YEL029C_complex_degradation_cytoplasm)
   YEL029C_complex => YEL029C_subunit  (cytoplasm)

9499. degradation of YEL029C Peptide (YEL029C_subunit_degradation)
   405 H2O + 405 ATP + YEL029C_subunit => 405 H+ + 405 phosphate + 18 L-glutamate + 11 L-methionine + 14 L-alanine + 12 L-glutamine + 405 ADP + 20 L-aspartate + 18 L-glycine + 10 L-arginine + 13 L-asparagine + 18 L-serine + 7 L-cysteine + 6 L-histidine + 21 L-isoleucine + 12 L-proline + 19 L-threonine + 2 L-tryptophan + 17 L-tyrosine + 34 L-leucine + 25 L-lysine + 13 L-phenylalanine + 22 L-valine  (cytoplasm)
   Genes: Proteasome

9500. YEL029C Misfolding degradation (YEL029C_degradation_misfolding_cytoplasm)
   YEL029C_misfolding => YEL029C_subunit  (cytoplasm)

9501. biosynthesis of YEL039C Peptide (YEL039C_translation)
   676 H2O + 448 ATP + 228 GTP + 2 Ala-tRNA(GCA) + 2 Ala-tRNA(GCC) + Ala-tRNA(GCG) + 3 Ala-tRNA(GCU) + 2 Arg-tRNA(AGA) + 6 Asn-tRNA(AAC) + Asn-tRNA(AAU) + Asp-tRNA(GAC) + 4 Asp-tRNA(GAU) + 3 Gln-tRNA(CAG) + 3 Glu-tRNA(GAA) + 3 Glu-tRNA(GAG) + Gly-tRNA(GGC) + Gly-tRNA(GGG) + 8 Gly-tRNA(GGU) + 3 His-tRNA(CAU) + Ile-tRNA(AUA) + Ile-tRNA(AUC) + 3 Ile-tRNA(AUU) + 2 Leu-tRNA(UUA) + 3 Leu-tRNA(UUG) + 8 Lys-tRNA(AAA) + 9 Lys-tRNA(AAG) + Met1-tRNA(AUG1) + 3 Met2-tRNA(AUG) + Phe-tRNA(UUC) + 3 Phe-tRNA(UUU) + 2 Pro-tRNA(CCA) + 3 Pro-tRNA(CCU) + Ser-tRNA(UCA) + Ser-tRNA(UCC) + 2 Ser-tRNA(UCU) + 4 Thr-tRNA(ACA) + Thr-tRNA(ACC) + Thr-tRNA(ACU) + Trp-tRNA(UGG) + 2 Tyr-tRNA(UAC) + 3 Tyr-tRNA(UAU) + Val-tRNA(GUA) + Val-tRNA(GUC) + Val-tRNA(GUU) + Arg-tRNA(AGG) + 2 Cys-tRNA(UGU) + 2 Gly-tRNA(GGA) + 2 Ser-tRNA(AGU) + 3 Thr-tRNA(ACG) => 676 H+ + 676 phosphate + 448 ADP + 228 GDP + 8 tRNA(AAA) + 6 tRNA(AAC) + 9 tRNA(AAG) + tRNA(AAU) + 4 tRNA(ACA) + tRNA(ACC) + tRNA(ACU) + 2 tRNA(AGA) + tRNA(AUA) + tRNA(AUC) + 3 tRNA(AUG) + tRNA(AUG1) + 3 tRNA(AUU) + 3 tRNA(CAG) + 3 tRNA(CAU) + 2 tRNA(CCA) + 3 tRNA(CCU) + 3 tRNA(GAA) + tRNA(GAC) + 3 tRNA(GAG) + 4 tRNA(GAU) + 2 tRNA(GCA) + 2 tRNA(GCC) + tRNA(GCG) + 3 tRNA(GCU) + tRNA(GGC) + tRNA(GGG) + 8 tRNA(GGU) + tRNA(GUA) + tRNA(GUC) + tRNA(GUU) + 2 tRNA(UAC) + 3 tRNA(UAU) + tRNA(UCA) + tRNA(UCC) + 2 tRNA(UCU) + tRNA(UGG) + 2 tRNA(UUA) + tRNA(UUC) + 3 tRNA(UUG) + 3 tRNA(UUU) + 3 tRNA(ACG) + tRNA(AGG) + 2 tRNA(AGU) + 2 tRNA(GGA) + 2 tRNA(UGU) + YEL039C_peptide  (cytoplasm)
   Genes: Ribosome

9502. biosynthesis of YEL047C Peptide (YEL047C_translation)
   1899 H2O + 957 ATP + 942 GTP + 5 Ala-tRNA(GCA) + 10 Ala-tRNA(GCC) + Ala-tRNA(GCG) + 18 Ala-tRNA(GCU) + 9 Arg-tRNA(AGA) + 3 Arg-tRNA(CGU) + 15 Asn-tRNA(AAC) + 11 Asn-tRNA(AAU) + 12 Asp-tRNA(GAC) + 13 Asp-tRNA(GAU) + 14 Gln-tRNA(CAA) + 2 Gln-tRNA(CAG) + 24 Glu-tRNA(GAA) + 7 Glu-tRNA(GAG) + 11 Gly-tRNA(GGC) + 7 Gly-tRNA(GGG) + 21 Gly-tRNA(GGU) + 5 His-tRNA(CAC) + 4 His-tRNA(CAU) + 10 Ile-tRNA(AUC) + 15 Ile-tRNA(AUU) + 5 Leu-tRNA(CUA) + 3 Leu-tRNA(CUC) + 6 Leu-tRNA(CUG) + 4 Leu-tRNA(CUU) + 14 Leu-tRNA(UUA) + 20 Leu-tRNA(UUG) + 13 Lys-tRNA(AAA) + 20 Lys-tRNA(AAG) + Met1-tRNA(AUG1) + 8 Met2-tRNA(AUG) + 7 Phe-tRNA(UUC) + 10 Phe-tRNA(UUU) + 8 Pro-tRNA(CCA) + 3 Pro-tRNA(CCC) + 4 Pro-tRNA(CCU) + 2 Ser-tRNA(AGC) + 2 Ser-tRNA(UCA) + 6 Ser-tRNA(UCC) + 2 Ser-tRNA(UCG) + 18 Ser-tRNA(UCU) + 8 Thr-tRNA(ACA) + 10 Thr-tRNA(ACC) + 10 Thr-tRNA(ACU) + 2 Trp-tRNA(UGG) + 6 Tyr-tRNA(UAC) + 2 Tyr-tRNA(UAU) + 6 Val-tRNA(GUA) + 10 Val-tRNA(GUC) + 5 Val-tRNA(GUG) + 19 Val-tRNA(GUU) + 3 Arg-tRNA(AGG) + 2 Arg-tRNA(CGC) + 3 Cys-tRNA(UGC) + 2 Cys-tRNA(UGU) + 3 Gly-tRNA(GGA) + 2 Pro-tRNA(CCG) + 4 Ser-tRNA(AGU) => 1899 H+ + 1899 phosphate + 957 ADP + 942 GDP + 13 tRNA(AAA) + 15 tRNA(AAC) + 20 tRNA(AAG) + 11 tRNA(AAU) + 8 tRNA(ACA) + 10 tRNA(ACC) + 10 tRNA(ACU) + 9 tRNA(AGA) + 2 tRNA(AGC) + 10 tRNA(AUC) + 8 tRNA(AUG) + tRNA(AUG1) + 15 tRNA(AUU) + 14 tRNA(CAA) + 5 tRNA(CAC) + 2 tRNA(CAG) + 4 tRNA(CAU) + 8 tRNA(CCA) + 3 tRNA(CCC) + 4 tRNA(CCU) + 3 tRNA(CGU) + 5 tRNA(CUA) + 3 tRNA(CUC) + 6 tRNA(CUG) + 4 tRNA(CUU) + 24 tRNA(GAA) + 12 tRNA(GAC) + 7 tRNA(GAG) + 13 tRNA(GAU) + 5 tRNA(GCA) + 10 tRNA(GCC) + tRNA(GCG) + 18 tRNA(GCU) + 11 tRNA(GGC) + 7 tRNA(GGG) + 21 tRNA(GGU) + 6 tRNA(GUA) + 10 tRNA(GUC) + 5 tRNA(GUG) + 19 tRNA(GUU) + 6 tRNA(UAC) + 2 tRNA(UAU) + 2 tRNA(UCA) + 6 tRNA(UCC) + 2 tRNA(UCG) + 18 tRNA(UCU) + 2 tRNA(UGG) + 14 tRNA(UUA) + 7 tRNA(UUC) + 20 tRNA(UUG) + 10 tRNA(UUU) + 3 tRNA(AGG) + 4 tRNA(AGU) + 2 tRNA(CCG) + 2 tRNA(CGC) + 3 tRNA(GGA) + 3 tRNA(UGC) + 2 tRNA(UGU) + YEL047C_peptide  (cytoplasm)
   Genes: Ribosome

9503. YEL047C folding (YEL047C_folding_cytoplasm)
   YEL047C_peptide => YEL047C_folding  (cytoplasm)

9504. YEL047C Misfolding (YEL047C_misfolding_cytoplasm)
   YEL047C_folding => YEL047C_misfolding  (cytoplasm)

9505. YEL047C refolding (YEL047C_refolding_cytoplasm)
   YEL047C_misfolding => YEL047C_folding  (cytoplasm)

9506. YEL047C complex formation from its foldings (YEL047C_complex_formation_cytoplasm)
   YEL047C_folding => YEL047C_complex  (cytoplasm)

9507. YEL047C complex degradation_cytoplasm (YEL047C_complex_degradation_cytoplasm)
   YEL047C_complex => YEL047C_subunit  (cytoplasm)

9508. degradation of YEL047C Peptide (YEL047C_subunit_degradation)
   611 H2O + 611 ATP + YEL047C_subunit => 611 H+ + 611 phosphate + 31 L-glutamate + 9 L-methionine + 34 L-alanine + 16 L-glutamine + 611 ADP + 25 L-aspartate + 42 L-glycine + 17 L-arginine + 26 L-asparagine + 34 L-serine + 5 L-cysteine + 9 L-histidine + 25 L-isoleucine + 17 L-proline + 28 L-threonine + 2 L-tryptophan + 8 L-tyrosine + 52 L-leucine + 33 L-lysine + 17 L-phenylalanine + 40 L-valine  (cytoplasm)
   Genes: Proteasome

9509. YEL047C Misfolding degradation (YEL047C_degradation_misfolding_cytoplasm)
   YEL047C_misfolding => YEL047C_subunit  (cytoplasm)

9510. biosynthesis of YEL051W Peptide (YEL051W_translation)
   1088 H2O + 574 ATP + 514 GTP + 6 Ala-tRNA(GCA) + 7 Ala-tRNA(GCC) + 9 Ala-tRNA(GCU) + 16 Arg-tRNA(AGA) + 3 Arg-tRNA(CGU) + 6 Asn-tRNA(AAC) + 4 Asn-tRNA(AAU) + 3 Asp-tRNA(GAC) + 12 Asp-tRNA(GAU) + 15 Gln-tRNA(CAA) + 2 Gln-tRNA(CAG) + 20 Glu-tRNA(GAA) + 7 Glu-tRNA(GAG) + Gly-tRNA(GGC) + Gly-tRNA(GGG) + 11 Gly-tRNA(GGU) + His-tRNA(CAC) + Ile-tRNA(AUA) + 4 Ile-tRNA(AUC) + 10 Ile-tRNA(AUU) + 2 Leu-tRNA(CUA) + Leu-tRNA(CUG) + 7 Leu-tRNA(UUA) + 10 Leu-tRNA(UUG) + 7 Lys-tRNA(AAA) + 12 Lys-tRNA(AAG) + Met1-tRNA(AUG1) + 5 Met2-tRNA(AUG) + 4 Phe-tRNA(UUC) + 5 Phe-tRNA(UUU) + Pro-tRNA(CCA) + 3 Pro-tRNA(CCU) + 2 Ser-tRNA(UCA) + 3 Ser-tRNA(UCC) + 6 Ser-tRNA(UCU) + 4 Thr-tRNA(ACA) + 2 Thr-tRNA(ACC) + 7 Thr-tRNA(ACU) + 2 Tyr-tRNA(UAC) + 6 Tyr-tRNA(UAU) + Val-tRNA(GUA) + 3 Val-tRNA(GUC) + 5 Val-tRNA(GUG) + 10 Val-tRNA(GUU) + Arg-tRNA(AGG) + 3 Ser-tRNA(AGU) + 3 Thr-tRNA(ACG) + Arg-tRNA(CGA) => 1088 H+ + 1088 phosphate + 574 ADP + 514 GDP + 7 tRNA(AAA) + 6 tRNA(AAC) + 12 tRNA(AAG) + 4 tRNA(AAU) + 4 tRNA(ACA) + 2 tRNA(ACC) + 7 tRNA(ACU) + 16 tRNA(AGA) + tRNA(AUA) + 4 tRNA(AUC) + 5 tRNA(AUG) + tRNA(AUG1) + 10 tRNA(AUU) + 15 tRNA(CAA) + tRNA(CAC) + 2 tRNA(CAG) + tRNA(CCA) + 3 tRNA(CCU) + 3 tRNA(CGU) + 2 tRNA(CUA) + tRNA(CUG) + 20 tRNA(GAA) + 3 tRNA(GAC) + 7 tRNA(GAG) + 12 tRNA(GAU) + 6 tRNA(GCA) + 7 tRNA(GCC) + 9 tRNA(GCU) + tRNA(GGC) + tRNA(GGG) + 11 tRNA(GGU) + tRNA(GUA) + 3 tRNA(GUC) + 5 tRNA(GUG) + 10 tRNA(GUU) + 2 tRNA(UAC) + 6 tRNA(UAU) + 2 tRNA(UCA) + 3 tRNA(UCC) + 6 tRNA(UCU) + 7 tRNA(UUA) + 4 tRNA(UUC) + 10 tRNA(UUG) + 5 tRNA(UUU) + 3 tRNA(ACG) + tRNA(AGG) + 3 tRNA(AGU) + tRNA(CGA) + YEL051W_peptide  (cytoplasm)
   Genes: Ribosome

9511. biosynthesis of YEL058W Peptide (YEL058W_translation)
   2279 H2O + 1163 ATP + 1116 GTP + 6 Ala-tRNA(GCA) + 18 Ala-tRNA(GCC) + 10 Ala-tRNA(GCG) + 7 Ala-tRNA(GCU) + 7 Arg-tRNA(AGA) + Arg-tRNA(CGU) + 8 Asn-tRNA(AAC) + 12 Asn-tRNA(AAU) + 19 Asp-tRNA(GAC) + 20 Asp-tRNA(GAU) + 9 Gln-tRNA(CAA) + 12 Gln-tRNA(CAG) + 22 Glu-tRNA(GAA) + 10 Glu-tRNA(GAG) + 3 Gly-tRNA(GGC) + 4 Gly-tRNA(GGG) + 16 Gly-tRNA(GGU) + 8 His-tRNA(CAC) + 7 His-tRNA(CAU) + 6 Ile-tRNA(AUA) + 7 Ile-tRNA(AUC) + 12 Ile-tRNA(AUU) + 5 Leu-tRNA(CUA) + 4 Leu-tRNA(CUC) + 11 Leu-tRNA(CUG) + 6 Leu-tRNA(CUU) + 5 Leu-tRNA(UUA) + 30 Leu-tRNA(UUG) + 14 Lys-tRNA(AAA) + 23 Lys-tRNA(AAG) + Met1-tRNA(AUG1) + 9 Met2-tRNA(AUG) + 14 Phe-tRNA(UUC) + 12 Phe-tRNA(UUU) + 12 Pro-tRNA(CCA) + 4 Pro-tRNA(CCC) + 3 Pro-tRNA(CCU) + 3 Ser-tRNA(AGC) + 4 Ser-tRNA(UCA) + 12 Ser-tRNA(UCC) + 7 Ser-tRNA(UCG) + 11 Ser-tRNA(UCU) + 7 Thr-tRNA(ACA) + 4 Thr-tRNA(ACC) + 14 Thr-tRNA(ACU) + 3 Trp-tRNA(UGG) + 10 Tyr-tRNA(UAC) + 12 Tyr-tRNA(UAU) + 2 Val-tRNA(GUA) + 8 Val-tRNA(GUC) + 18 Val-tRNA(GUG) + 15 Val-tRNA(GUU) + 8 Arg-tRNA(AGG) + 2 Arg-tRNA(CGC) + Arg-tRNA(CGG) + 7 Cys-tRNA(UGC) + 5 Cys-tRNA(UGU) + 8 Gly-tRNA(GGA) + 6 Ser-tRNA(AGU) + 12 Thr-tRNA(ACG) + Arg-tRNA(CGA) => 2279 H+ + 2279 phosphate + 1163 ADP + 1116 GDP + 14 tRNA(AAA) + 8 tRNA(AAC) + 23 tRNA(AAG) + 12 tRNA(AAU) + 7 tRNA(ACA) + 4 tRNA(ACC) + 14 tRNA(ACU) + 7 tRNA(AGA) + 3 tRNA(AGC) + 6 tRNA(AUA) + 7 tRNA(AUC) + 9 tRNA(AUG) + tRNA(AUG1) + 12 tRNA(AUU) + 9 tRNA(CAA) + 8 tRNA(CAC) + 12 tRNA(CAG) + 7 tRNA(CAU) + 12 tRNA(CCA) + 4 tRNA(CCC) + 3 tRNA(CCU) + tRNA(CGU) + 5 tRNA(CUA) + 4 tRNA(CUC) + 11 tRNA(CUG) + 6 tRNA(CUU) + 22 tRNA(GAA) + 19 tRNA(GAC) + 10 tRNA(GAG) + 20 tRNA(GAU) + 6 tRNA(GCA) + 18 tRNA(GCC) + 10 tRNA(GCG) + 7 tRNA(GCU) + 3 tRNA(GGC) + 4 tRNA(GGG) + 16 tRNA(GGU) + 2 tRNA(GUA) + 8 tRNA(GUC) + 18 tRNA(GUG) + 15 tRNA(GUU) + 10 tRNA(UAC) + 12 tRNA(UAU) + 4 tRNA(UCA) + 12 tRNA(UCC) + 7 tRNA(UCG) + 11 tRNA(UCU) + 3 tRNA(UGG) + 5 tRNA(UUA) + 14 tRNA(UUC) + 30 tRNA(UUG) + 12 tRNA(UUU) + 12 tRNA(ACG) + 8 tRNA(AGG) + 6 tRNA(AGU) + 2 tRNA(CGC) + tRNA(CGG) + 8 tRNA(GGA) + 7 tRNA(UGC) + 5 tRNA(UGU) + tRNA(CGA) + YEL058W_peptide  (cytoplasm)
   Genes: Ribosome

9512. YEL058W folding (YEL058W_folding_cytoplasm)
   YEL058W_peptide => YEL058W_folding  (cytoplasm)

9513. YEL058W Misfolding (YEL058W_misfolding_cytoplasm)
   YEL058W_folding => YEL058W_misfolding  (cytoplasm)

9514. YEL058W refolding (YEL058W_refolding_cytoplasm)
   YEL058W_misfolding => YEL058W_folding  (cytoplasm)

9515. YEL058W complex formation from its foldings (YEL058W_complex_formation_cytoplasm)
   YEL058W_folding => YEL058W_complex  (cytoplasm)

9516. YEL058W complex degradation_cytoplasm (YEL058W_complex_degradation_cytoplasm)
   YEL058W_complex => YEL058W_subunit  (cytoplasm)

9517. degradation of YEL058W Peptide (YEL058W_subunit_degradation)
   724 H2O + 724 ATP + YEL058W_subunit => 724 H+ + 724 phosphate + 32 L-glutamate + 10 L-methionine + 41 L-alanine + 21 L-glutamine + 724 ADP + 39 L-aspartate + 31 L-glycine + 20 L-arginine + 20 L-asparagine + 43 L-serine + 12 L-cysteine + 15 L-histidine + 25 L-isoleucine + 19 L-proline + 37 L-threonine + 3 L-tryptophan + 22 L-tyrosine + 61 L-leucine + 37 L-lysine + 26 L-phenylalanine + 43 L-valine  (cytoplasm)
   Genes: Proteasome

9518. YEL058W Misfolding degradation (YEL058W_degradation_misfolding_cytoplasm)
   YEL058W_misfolding => YEL058W_subunit  (cytoplasm)

9519. biosynthesis of YEL063C Peptide (YEL063C_translation)
   2726 H2O + 1544 ATP + 1182 GTP + 13 Ala-tRNA(GCA) + 13 Ala-tRNA(GCC) + 3 Ala-tRNA(GCG) + 21 Ala-tRNA(GCU) + 13 Arg-tRNA(AGA) + 6 Arg-tRNA(CGU) + 10 Asn-tRNA(AAC) + 10 Asn-tRNA(AAU) + 9 Asp-tRNA(GAC) + 10 Asp-tRNA(GAU) + 10 Gln-tRNA(CAA) + 2 Gln-tRNA(CAG) + 16 Glu-tRNA(GAA) + 12 Glu-tRNA(GAG) + 11 Gly-tRNA(GGC) + 4 Gly-tRNA(GGG) + 30 Gly-tRNA(GGU) + 4 His-tRNA(CAC) + 4 His-tRNA(CAU) + 9 Ile-tRNA(AUA) + 20 Ile-tRNA(AUC) + 28 Ile-tRNA(AUU) + 6 Leu-tRNA(CUA) + Leu-tRNA(CUC) + 5 Leu-tRNA(CUG) + 7 Leu-tRNA(CUU) + 15 Leu-tRNA(UUA) + 12 Leu-tRNA(UUG) + 20 Lys-tRNA(AAA) + 9 Lys-tRNA(AAG) + Met1-tRNA(AUG1) + 12 Met2-tRNA(AUG) + 25 Phe-tRNA(UUC) + 25 Phe-tRNA(UUU) + 15 Pro-tRNA(CCA) + 3 Pro-tRNA(CCC) + 5 Pro-tRNA(CCU) + Ser-tRNA(AGC) + 9 Ser-tRNA(UCA) + 9 Ser-tRNA(UCC) + Ser-tRNA(UCG) + 18 Ser-tRNA(UCU) + 15 Thr-tRNA(ACA) + 7 Thr-tRNA(ACC) + 10 Thr-tRNA(ACU) + 16 Trp-tRNA(UGG) + 12 Tyr-tRNA(UAC) + 9 Tyr-tRNA(UAU) + 6 Val-tRNA(GUA) + 6 Val-tRNA(GUC) + 2 Val-tRNA(GUG) + 27 Val-tRNA(GUU) + 2 Arg-tRNA(AGG) + Arg-tRNA(CGC) + 2 Cys-tRNA(UGC) + 3 Cys-tRNA(UGU) + 4 Gly-tRNA(GGA) + 2 Pro-tRNA(CCG) + 3 Ser-tRNA(AGU) + 6 Thr-tRNA(ACG) => 2726 H+ + 2726 phosphate + 1544 ADP + 1182 GDP + 20 tRNA(AAA) + 10 tRNA(AAC) + 9 tRNA(AAG) + 10 tRNA(AAU) + 15 tRNA(ACA) + 7 tRNA(ACC) + 10 tRNA(ACU) + 13 tRNA(AGA) + tRNA(AGC) + 9 tRNA(AUA) + 20 tRNA(AUC) + 12 tRNA(AUG) + tRNA(AUG1) + 28 tRNA(AUU) + 10 tRNA(CAA) + 4 tRNA(CAC) + 2 tRNA(CAG) + 4 tRNA(CAU) + 15 tRNA(CCA) + 3 tRNA(CCC) + 5 tRNA(CCU) + 6 tRNA(CGU) + 6 tRNA(CUA) + tRNA(CUC) + 5 tRNA(CUG) + 7 tRNA(CUU) + 16 tRNA(GAA) + 9 tRNA(GAC) + 12 tRNA(GAG) + 10 tRNA(GAU) + 13 tRNA(GCA) + 13 tRNA(GCC) + 3 tRNA(GCG) + 21 tRNA(GCU) + 11 tRNA(GGC) + 4 tRNA(GGG) + 30 tRNA(GGU) + 6 tRNA(GUA) + 6 tRNA(GUC) + 2 tRNA(GUG) + 27 tRNA(GUU) + 12 tRNA(UAC) + 9 tRNA(UAU) + 9 tRNA(UCA) + 9 tRNA(UCC) + tRNA(UCG) + 18 tRNA(UCU) + 16 tRNA(UGG) + 15 tRNA(UUA) + 25 tRNA(UUC) + 12 tRNA(UUG) + 25 tRNA(UUU) + 6 tRNA(ACG) + 2 tRNA(AGG) + 3 tRNA(AGU) + 2 tRNA(CCG) + tRNA(CGC) + 4 tRNA(GGA) + 2 tRNA(UGC) + 3 tRNA(UGU) + YEL063C_peptide  (cytoplasm)
   Genes: Ribosome

9520. YEL063C folding (YEL063C_folding_cytoplasm)
   YEL063C_peptide => YEL063C_folding  (cytoplasm)

9521. YEL063C Misfolding (YEL063C_misfolding_cytoplasm)
   YEL063C_folding => YEL063C_misfolding  (cytoplasm)

9522. YEL063C refolding (YEL063C_refolding_cytoplasm)
   YEL063C_misfolding => YEL063C_folding  (cytoplasm)

9523. YEL063C complex formation from its foldings (YEL063C_complex_formation_cytoplasm)
   YEL063C_folding => YEL063C_complex  (cytoplasm)

9524. YEL063C complex degradation_cytoplasm (YEL063C_complex_degradation_cytoplasm)
   YEL063C_complex => YEL063C_subunit  (cytoplasm)

9525. degradation of YEL063C Peptide (YEL063C_subunit_degradation)
   767 H2O + 767 ATP + YEL063C_subunit => 767 H+ + 767 phosphate + 28 L-glutamate + 13 L-methionine + 50 L-alanine + 12 L-glutamine + 767 ADP + 19 L-aspartate + 49 L-glycine + 22 L-arginine + 20 L-asparagine + 41 L-serine + 5 L-cysteine + 8 L-histidine + 57 L-isoleucine + 25 L-proline + 38 L-threonine + 16 L-tryptophan + 21 L-tyrosine + 46 L-leucine + 29 L-lysine + 50 L-phenylalanine + 41 L-valine  (cytoplasm)
   Genes: Proteasome

9526. YEL063C Misfolding degradation (YEL063C_degradation_misfolding_cytoplasm)
   YEL063C_misfolding => YEL063C_subunit  (cytoplasm)

9527. biosynthesis of YEL069C Peptide (YEL069C_translation)
   2324 H2O + 1194 ATP + 1130 GTP + 11 Ala-tRNA(GCA) + 10 Ala-tRNA(GCC) + Ala-tRNA(GCG) + 14 Ala-tRNA(GCU) + 9 Arg-tRNA(AGA) + 6 Arg-tRNA(CGU) + 14 Asn-tRNA(AAC) + 3 Asn-tRNA(AAU) + 4 Asp-tRNA(GAC) + 17 Asp-tRNA(GAU) + 9 Gln-tRNA(CAA) + 4 Gln-tRNA(CAG) + 17 Glu-tRNA(GAA) + 10 Glu-tRNA(GAG) + 4 Gly-tRNA(GGC) + 8 Gly-tRNA(GGG) + 35 Gly-tRNA(GGU) + 3 His-tRNA(CAC) + 3 His-tRNA(CAU) + 8 Ile-tRNA(AUA) + 15 Ile-tRNA(AUC) + 25 Ile-tRNA(AUU) + 4 Leu-tRNA(CUA) + 2 Leu-tRNA(CUC) + 7 Leu-tRNA(CUG) + 16 Leu-tRNA(CUU) + 8 Leu-tRNA(UUA) + 16 Leu-tRNA(UUG) + 18 Lys-tRNA(AAA) + 11 Lys-tRNA(AAG) + Met1-tRNA(AUG1) + 15 Met2-tRNA(AUG) + 23 Phe-tRNA(UUC) + 17 Phe-tRNA(UUU) + 13 Pro-tRNA(CCA) + 3 Pro-tRNA(CCC) + 6 Pro-tRNA(CCU) + 4 Ser-tRNA(AGC) + 8 Ser-tRNA(UCA) + 6 Ser-tRNA(UCC) + 6 Ser-tRNA(UCG) + 14 Ser-tRNA(UCU) + 6 Thr-tRNA(ACA) + 3 Thr-tRNA(ACC) + 11 Thr-tRNA(ACU) + 13 Trp-tRNA(UGG) + 12 Tyr-tRNA(UAC) + 13 Tyr-tRNA(UAU) + 5 Val-tRNA(GUA) + 14 Val-tRNA(GUC) + 13 Val-tRNA(GUG) + 11 Val-tRNA(GUU) + 3 Arg-tRNA(AGG) + 3 Cys-tRNA(UGC) + 11 Cys-tRNA(UGU) + 6 Gly-tRNA(GGA) + 6 Ser-tRNA(AGU) + 5 Thr-tRNA(ACG) + Arg-tRNA(CGA) => 2324 H+ + 2324 phosphate + 1194 ADP + 1130 GDP + 18 tRNA(AAA) + 14 tRNA(AAC) + 11 tRNA(AAG) + 3 tRNA(AAU) + 6 tRNA(ACA) + 3 tRNA(ACC) + 11 tRNA(ACU) + 9 tRNA(AGA) + 4 tRNA(AGC) + 8 tRNA(AUA) + 15 tRNA(AUC) + 15 tRNA(AUG) + tRNA(AUG1) + 25 tRNA(AUU) + 9 tRNA(CAA) + 3 tRNA(CAC) + 4 tRNA(CAG) + 3 tRNA(CAU) + 13 tRNA(CCA) + 3 tRNA(CCC) + 6 tRNA(CCU) + 6 tRNA(CGU) + 4 tRNA(CUA) + 2 tRNA(CUC) + 7 tRNA(CUG) + 16 tRNA(CUU) + 17 tRNA(GAA) + 4 tRNA(GAC) + 10 tRNA(GAG) + 17 tRNA(GAU) + 11 tRNA(GCA) + 10 tRNA(GCC) + tRNA(GCG) + 14 tRNA(GCU) + 4 tRNA(GGC) + 8 tRNA(GGG) + 35 tRNA(GGU) + 5 tRNA(GUA) + 14 tRNA(GUC) + 13 tRNA(GUG) + 11 tRNA(GUU) + 12 tRNA(UAC) + 13 tRNA(UAU) + 8 tRNA(UCA) + 6 tRNA(UCC) + 6 tRNA(UCG) + 14 tRNA(UCU) + 13 tRNA(UGG) + 8 tRNA(UUA) + 23 tRNA(UUC) + 16 tRNA(UUG) + 17 tRNA(UUU) + 5 tRNA(ACG) + 3 tRNA(AGG) + 6 tRNA(AGU) + 6 tRNA(GGA) + 3 tRNA(UGC) + 11 tRNA(UGU) + tRNA(CGA) + YEL069C_peptide  (cytoplasm)
   Genes: Ribosome

9528. YEL069C folding (YEL069C_folding_cytoplasm)
   YEL069C_peptide => YEL069C_folding  (cytoplasm)

9529. YEL069C Misfolding (YEL069C_misfolding_cytoplasm)
   YEL069C_folding => YEL069C_misfolding  (cytoplasm)

9530. YEL069C refolding (YEL069C_refolding_cytoplasm)
   YEL069C_misfolding => YEL069C_folding  (cytoplasm)

9531. YEL069C complex formation from its foldings (YEL069C_complex_formation_cytoplasm)
   YEL069C_folding => YEL069C_complex  (cytoplasm)

9532. YEL069C complex degradation_cytoplasm (YEL069C_complex_degradation_cytoplasm)
   YEL069C_complex => YEL069C_subunit  (cytoplasm)